A KEGG organism pathway
Organism: Baekduia alba (Prokaryotes > Bacteria > Actinomycetota > Baekduia) (part 3 of 8)
Genes are placed on KEGG's reference pathway by orthology. The organism may not use every step.

Reaction sequence 40 (genes listed for only part of it):
(5) Cobalt-factor III <=> Cobalt-precorrin 4. S-Adenosyl-L-methionine + Cobalt-factor III + Reduced acceptor <=> S-Adenosyl-L-homocysteine + Cobalt-precorrin 4 + Acceptor (R11580, EC 2.1.1.272). Catalysed by precorrin-3B C17-methyltransferase / cobalt-factor III methyltransferase: cbiH (DSM104299_01719).
(6) Cobalt-precorrin 4 <=> Cobalt-precorrin 5A. Cobalt-precorrin 4 + S-Adenosyl-L-methionine <=> Cobalt-precorrin 5A + S-Adenosyl-L-homocysteine (R05810, EC 2.1.1.271). Catalysed by precorrin-4/cobalt-precorrin-4 C11-methyltransferase: cbiF (DSM104299_01722).
(7) Cobalt-precorrin 5A <=> Cobalt-precorrin 5B. Reaction R07772. No gene is listed for this step.
(8) Cobalt-precorrin 5B <=> Cobalt-precorrin 6. Cobalt-precorrin 5B + S-Adenosyl-L-methionine <=> Cobalt-precorrin 6 + S-Adenosyl-L-homocysteine (R07773, EC 2.1.1.195). Catalysed by cobalt-precorrin-5B (C1)-methyltransferase: cbiD (DSM104299_01723).
(9) Cobalt-precorrin 6 <=> Cobalt-dihydro-precorrin 6. Reaction R05812. No gene is listed for this step.
(10) Cobalt-dihydro-precorrin 6 <=> Cobalt-precorrin 7. Cobalt-dihydro-precorrin 6 + S-Adenosyl-L-methionine <=> Cobalt-precorrin 7 + S-Adenosyl-L-homocysteine + CO2 (R07774, EC 2.1.1.196). Catalysed by precorrin-6B C5,15-methyltransferase / cobalt-precorrin-6B C5,C15-methyltransferase: cbiET (DSM104299_01724).
(11) Cobalt-precorrin 7 <=> Cobalt-precorrin 8. Cobalt-precorrin 7 + S-Adenosyl-L-methionine <=> Cobalt-precorrin 8 + S-Adenosyl-L-homocysteine (R07775, EC 2.1.1.289). Catalysed by precorrin-6B C5,15-methyltransferase / cobalt-precorrin-6B C5,C15-methyltransferase: cbiET.
(12) Cobalt-precorrin 8 <=> Cobyrinate (R05814, EC 5.4.99.60). Catalysed by precorrin-8X/cobalt-precorrin-8 methylmutase: cobH (DSM104299_01727).
(13) Cobyrinate <=> Cob(II)yrinate a,c diamide. Cobyrinate + 2 L-Glutamine + 2 ATP + 2 H2O <=> Cob(II)yrinate a,c diamide + 2 L-Glutamate + 2 ADP + 2 Orthophosphate (R05815, EC 6.3.5.11). Catalysed by cobyrinic acid a,c-diamide synthase: cobB_1 (DSM104299_01715).

Reaction sequence 41 (genes listed for only part of it):
(1) alpha-D-Glucose <=> alpha-D-Glucose 6-phosphate. ATP + alpha-D-Glucose <=> ADP + alpha-D-Glucose 6-phosphate (R01786, EC 2.7.1.2). Catalysed by glucokinase: glkA (DSM104299_01070), nagK (DSM104299_01343), mak (DSM104299_01534).
(2) alpha-D-Glucose 6-phosphate <=> D-Fructose 6-phosphate. Reaction R13199 (DSM104299_01341, DSM104299_01463), as in step 9 of reaction sequence 2.
(3) D-Fructose 6-phosphate <=> D-Fructose 1,6-bisphosphate. ATP + D-Fructose 6-phosphate <=> ADP + D-Fructose 1,6-bisphosphate (R00756, EC 2.7.1.11). Catalysed by ATP-dependent phosphofructokinase / diphosphate-dependent phosphofructokinase: pfp (DSM104299_00430).
(4) D-Fructose 1,6-bisphosphate <=> Glycerone phosphate + D-Glyceraldehyde 3-phosphate. Reaction R01068. No gene is listed for this step.
(5) Glycerone phosphate <=> D-Glyceraldehyde 3-phosphate. Reaction R01015 (tpiA), as in step 1 of reaction sequence 13.
(6) D-Glyceraldehyde 3-phosphate <=> 3-Phospho-D-glyceroyl phosphate. Reaction R01061 (gap), as in step 2 of reaction sequence 13.
(7) 3-Phospho-D-glyceroyl phosphate <=> 3-Phospho-D-glycerate. Reaction R01512 (pgk), as in step 3 of reaction sequence 13.
(8) 3-Phospho-D-glycerate <=> 2-Phospho-D-glycerate. Reaction R01518 (gpmI, apgM), as in step 4 of reaction sequence 13.
(9) 2-Phospho-D-glycerate <=> Phosphoenolpyruvate. Reaction R00658 (eno, eno2), as in step 5 of reaction sequence 13.
(10) Phosphoenolpyruvate <=> Pyruvate. Reaction R00200 (pyk), as in step 6 of reaction sequence 13.

Reaction sequence 42:
(1) Chorismate <=> Isochorismate (R01717, EC 5.4.4.2). Catalysed by salicylate biosynthesis isochorismate synthase: DSM104299_02587; isochorismate synthase: dhbC (DSM104299_03974).
(2) Isochorismate <=> 2-Succinyl-5-enolpyruvyl-6-hydroxy-3-cyclohexene-1-carboxylate. Isochorismate + 2-Oxoglutarate <=> 2-Succinyl-5-enolpyruvyl-6-hydroxy-3-cyclohexene-1-carboxylate + CO2 (R08165, EC 2.2.1.9). Catalysed by 2-succinyl-5-enolpyruvyl-6-hydroxy-3-cyclohexene-1-carboxylate synthase: menD (DSM104299_02590).
(3) 2-Succinyl-5-enolpyruvyl-6-hydroxy-3-cyclohexene-1-carboxylate <=> (1R,6R)-6-Hydroxy-2-succinylcyclohexa-2,4-diene-1-carboxylate. 2-Succinyl-5-enolpyruvyl-6-hydroxy-3-cyclohexene-1-carboxylate <=> (1R,6R)-6-Hydroxy-2-succinylcyclohexa-2,4-diene-1-carboxylate + Pyruvate (R08166, EC 4.2.99.20). Catalysed by 2-succinyl-6-hydroxy-2,4-cyclohexadiene-1-carboxylate synthase: menH_1 (DSM104299_02591).
(4) (1R,6R)-6-Hydroxy-2-succinylcyclohexa-2,4-diene-1-carboxylate <=> 2-Succinylbenzoate. 2-Succinylbenzoate + H2O <=> (1R,6R)-6-Hydroxy-2-succinylcyclohexa-2,4-diene-1-carboxylate (R04031, EC 4.2.1.113). Catalysed by o-succinylbenzoate synthase: menC_2 (DSM104299_03887).
(5) 2-Succinylbenzoate <=> 2-Succinylbenzoyl-CoA. ATP + 2-Succinylbenzoate + CoA <=> AMP + Diphosphate + 2-Succinylbenzoyl-CoA (R04030, EC 6.2.1.26). Catalysed by o-succinylbenzoate---CoA ligase: menE_2 (DSM104299_02597).
(6) 2-Succinylbenzoyl-CoA <=> 1,4-Dihydroxy-2-naphthoyl-CoA. 2-Succinylbenzoyl-CoA <=> 1,4-Dihydroxy-2-naphthoyl-CoA + H2O (R07263, EC 4.1.3.36). Catalysed by naphthoate synthase: menB_2 (DSM104299_02596).
(7) 1,4-Dihydroxy-2-naphthoyl-CoA <=> 1,4-Dihydroxy-2-naphthoate. 1,4-Dihydroxy-2-naphthoyl-CoA + H2O <=> 1,4-Dihydroxy-2-naphthoate + CoA (R07262, EC 3.1.2.28). Catalysed by 1,4-dihydroxy-2-naphthoyl-CoA hydrolase: fcbC (DSM104299_02702).
(8) 1,4-Dihydroxy-2-naphthoate + all-trans-Polyprenyl diphosphate <=> Demethylmenaquinol. all-trans-Polyprenyl diphosphate + 1,4-Dihydroxy-2-naphthoate <=> Demethylmenaquinol + Diphosphate + CO2 (R10757, EC 2.5.1.74). Catalysed by 1,4-dihydroxy-2-naphthoate polyprenyltransferase: menA (DSM104299_02595).
(9) Demethylmenaquinol <=> Menaquinol. Demethylmenaquinol + S-Adenosyl-L-methionine <=> Menaquinol + S-Adenosyl-L-homocysteine (R09736, EC 2.1.1.163). Catalysed by demethylmenaquinone methyltransferase / 2-methoxy-6-polyprenyl-1,4-benzoquinol methylase: menG_1 (DSM104299_01821), menG_2 (DSM104299_05832).

Reaction sequence 43 (genes listed for only part of it):
(1) L-Aspartate <=> 4-Phospho-L-aspartate. Reaction R00480 (ask), as in step 1 of reaction sequence 6.
(2) 4-Phospho-L-aspartate <=> L-Aspartate 4-semialdehyde. Reaction R02291 (asd), as in step 2 of reaction sequence 6.
(3) L-Aspartate 4-semialdehyde <=> L-Homoserine. Reaction R01773 (hom), as in step 3 of reaction sequence 14. Alternatively: Reaction R01775 (hom), as in step 3 of reaction sequence 14.
(4) L-Homoserine <=> O-Succinyl-L-homoserine. Succinyl-CoA + L-Homoserine <=> CoA + O-Succinyl-L-homoserine (R01777, EC 2.3.1.46). Catalysed by homoserine O-acetyltransferase/O-succinyltransferase: metXS (DSM104299_00850).
(5) O-Succinyl-L-homoserine <=> L-Cystathionine. O-Succinyl-L-homoserine + L-Cysteine <=> L-Cystathionine + Succinate (R03260, EC 2.5.1.48). Catalysed by cystathionine gamma-synthase: metB (DSM104299_05618).
(6) From the product of step 3: L-Homoserine <=> O-Phospho-L-homoserine. Reaction R01771 (thrB), as in step 4 of reaction sequence 14.
(7) O-Phospho-L-homoserine <=> L-Cystathionine. Reaction R13363. No gene is listed for this step.
(8) L-Cystathionine <=> L-Homocysteine. Reaction R01286. No gene is listed for this step.
(9) L-Homocysteine <=> L-Methionine. 5-Methyltetrahydrofolate + L-Homocysteine <=> Tetrahydrofolate + L-Methionine (R00946, EC 2.1.1.13). Catalysed by 5-methyltetrahydrofolate--homocysteine methyltransferase: metH (DSM104299_04691). Alternatively: 5-Methyltetrahydropteroyltri-L-glutamate + L-Homocysteine <=> Tetrahydropteroyltri-L-glutamate + L-Methionine (R04405, EC 2.1.1.14). Catalysed by 5-methyltetrahydropteroyltriglutamate--homocysteine methyltransferase: DSM104299_03619.

Reaction sequence 44 (genes listed for only part of it):
(1) Acetyl-CoA <=> Pyruvate. Reaction R01196 or R10866. No gene is listed for this step.
(2) Pyruvate <=> Phosphoenolpyruvate. ATP + Pyruvate + Orthophosphate <=> AMP + Phosphoenolpyruvate + Diphosphate (R00206, EC 2.7.9.1). Catalysed by pyruvate, orthophosphate dikinase: ppdK_1 (DSM104299_00474), ppdK_2 (DSM104299_03069).
(3) Phosphoenolpyruvate <=> Oxaloacetate. Orthophosphate + Oxaloacetate <=> H2O + Phosphoenolpyruvate + CO2 (R00345, EC 4.1.1.31). Catalysed by phosphoenolpyruvate carboxylase: ppc (DSM104299_05301).
(4) Oxaloacetate <=> (S)-Malate. Reaction R00342 (mdh), as in step 10 of reaction sequence 3.
(5) (S)-Malate <=> Fumarate. Reaction R01082 (fumC), as in step 9 of reaction sequence 3.
(6) Fumarate <=> Succinate. Reaction R02164 (sdhA, DSM104299_01031, sdhE), as in step 8 of reaction sequence 3.
(7) Succinate <=> Succinyl-CoA. Reaction R00405 (sucD_1, sucD_2, sucC_1, sucC_2), as in step 7 of reaction sequence 3.
(8) Succinyl-CoA <=> 2-Oxoglutarate. Reaction R01197. No gene is listed for this step.
(9) 2-Oxoglutarate <=> Isocitrate. Reaction R00267 (icd), as in step 3 of reaction sequence 3.
(10) Isocitrate <=> cis-Aconitate. Reaction R01900 (acn), as in step 2 of reaction sequence 3.
(11) cis-Aconitate <=> Citrate. Reaction R01325 (acn), as in step 2 of reaction sequence 3.
(12) Citrate <=> (3S)-Citryl-CoA. Reaction R01322. No gene is listed for this step.
(13) (3S)-Citryl-CoA <=> Oxaloacetate + Acetyl-CoA. Reaction R00354. No gene is listed for this step.

Reaction sequence 45 (genes listed for only part of it):
(1) GTP <=> 2,5-Diamino-6-(5-phospho-D-ribosylamino)pyrimidin-4(3H)-one. GTP + 4 H2O <=> Formate + 2,5-Diamino-6-(5-phospho-D-ribosylamino)pyrimidin-4(3H)-one + 2 Orthophosphate (R00425, EC 3.5.4.25). Catalysed by 3,4-dihydroxy 2-butanone 4-phosphate synthase / GTP cyclohydrolase II: ribBA_1 (DSM104299_02429), ribBA_2 (DSM104299_03997).
(2) 2,5-Diamino-6-(5-phospho-D-ribosylamino)pyrimidin-4(3H)-one <=> 5-Amino-6-(5'-phosphoribosylamino)uracil. 2,5-Diamino-6-(5-phospho-D-ribosylamino)pyrimidin-4(3H)-one + H2O <=> 5-Amino-6-(5'-phosphoribosylamino)uracil + Ammonia (R03459, EC 3.5.4.26). Catalysed by diaminohydroxyphosphoribosylaminopyrimidine deaminase / 5-amino-6-(5-phosphoribosylamino)uracil reductase: ribD (DSM104299_02427).
(3) 5-Amino-6-(5'-phosphoribosylamino)uracil <=> 5-Amino-6-(5'-phospho-D-ribitylamino)uracil. 5-Amino-6-(5'-phospho-D-ribitylamino)uracil + NADP+ <=> 5-Amino-6-(5'-phosphoribosylamino)uracil + NADPH + H+ (R03458, EC 1.1.1.193). Catalysed by diaminohydroxyphosphoribosylaminopyrimidine deaminase / 5-amino-6-(5-phosphoribosylamino)uracil reductase: ribD.
(4) 5-Amino-6-(5'-phospho-D-ribitylamino)uracil <=> 5-Amino-6-(1-D-ribitylamino)uracil. Reaction R07280. No gene is listed for this step.
(5) New starting compound: D-Ribulose 5-phosphate <=> L-3,4-Dihydroxybutan-2-one 4-phosphate. D-Ribulose 5-phosphate <=> L-3,4-Dihydroxybutan-2-one 4-phosphate + Formate (R07281, EC 4.1.99.12). Catalysed by 3,4-dihydroxy 2-butanone 4-phosphate synthase / GTP cyclohydrolase II: ribBA_1, ribBA_2.
(6) 5-Amino-6-(1-D-ribitylamino)uracil + L-3,4-Dihydroxybutan-2-one 4-phosphate <=> 6,7-Dimethyl-8-(D-ribityl)lumazine. 5-Amino-6-(1-D-ribitylamino)uracil + L-3,4-Dihydroxybutan-2-one 4-phosphate <=> 6,7-Dimethyl-8-(D-ribityl)lumazine + 2 H2O + Orthophosphate (R04457, EC 2.5.1.78). Catalysed by 6,7-dimethyl-8-ribityllumazine synthase: ribH (DSM104299_02430).
(7) 6,7-Dimethyl-8-(D-ribityl)lumazine <=> Riboflavin. 2 6,7-Dimethyl-8-(D-ribityl)lumazine <=> Riboflavin + 5-Amino-6-(1-D-ribitylamino)uracil (R00066, EC 2.5.1.9). Catalysed by riboflavin synthase: ribE (DSM104299_02428).
(8) Riboflavin <=> FMN. ATP + Riboflavin <=> ADP + FMN (R00549, EC 2.7.1.26). Catalysed by riboflavin kinase / FMN adenylyltransferase: ribF (DSM104299_02959).
(9) FMN <=> FAD. ATP + FMN <=> Diphosphate + FAD (R00161, EC 2.7.7.2). Catalysed by riboflavin kinase / FMN adenylyltransferase: ribF.

Reaction sequence 46 (genes listed for only part of it):
(1) GTP <=> Formamidopyrimidine nucleoside triphosphate. Reaction R00428. No gene is listed for this step.
(2) Formamidopyrimidine nucleoside triphosphate <=> 2,5-Diaminopyrimidine nucleoside triphosphate. Reaction R05046. No gene is listed for this step.
(3) 2,5-Diaminopyrimidine nucleoside triphosphate <=> 2,5-Diamino-6-(5'-triphosphoryl-3',4'-trihydroxy-2'-oxopentyl)-amino-4-oxopyrimidine. Reaction R05048. No gene is listed for this step.
(4) 2,5-Diamino-6-(5'-triphosphoryl-3',4'-trihydroxy-2'-oxopentyl)-amino-4-oxopyrimidine <=> 7,8-Dihydroneopterin 3'-triphosphate. Reaction R04639. No gene is listed for this step.
(5) 7,8-Dihydroneopterin 3'-triphosphate <=> Dihydroneopterin phosphate. Reaction R04638. No gene is listed for this step.
(6) Dihydroneopterin phosphate <=> 7,8-Dihydroneopterin. Reaction R04621. No gene is listed for this step.
- Alternative to steps 5-6: 7,8-Dihydroneopterin 3'-triphosphate <=> 7,8-Dihydroneopterin. 7,8-Dihydroneopterin 3'-triphosphate + 3 H2O <=> 7,8-Dihydroneopterin + 3 Orthophosphate (R04620, EC 3.1.3.1). Catalysed by alkaline phosphatase: DSM104299_01398; alkaline phosphatase D: phoD_1 (DSM104299_03089), phoD_2 (DSM104299_05393).
(7) 7,8-Dihydroneopterin <=> 6-(Hydroxymethyl)-7,8-dihydropterin. 7,8-Dihydroneopterin <=> Glycolaldehyde + 6-(Hydroxymethyl)-7,8-dihydropterin (R03504, EC 4.1.2.25). Catalysed by 7,8-dihydroneopterin aldolase/epimerase/oxygenase: DSM104299_04612.
(8) 6-(Hydroxymethyl)-7,8-dihydropterin <=> 6-Hydroxymethyl-7,8-dihydropterin diphosphate. ATP + 6-(Hydroxymethyl)-7,8-dihydropterin <=> AMP + 6-Hydroxymethyl-7,8-dihydropterin diphosphate (R03503, EC 2.7.6.3). Catalysed by 2-amino-4-hydroxy-6-hydroxymethyldihydropteridine diphosphokinase: folK (DSM104299_04610).
(9) From the product of step 7: 6-(Hydroxymethyl)-7,8-dihydropterin <=> Dihydropteroate. 6-(Hydroxymethyl)-7,8-dihydropterin + 4-Aminobenzoate <=> Dihydropteroate + H2O (R03066, EC 2.5.1.15). Catalysed by dihydropteroate synthase: folP_1 (DSM104299_02342), folP_2 (DSM104299_04613).
(10) From the product of step 8: 6-Hydroxymethyl-7,8-dihydropterin diphosphate <=> Dihydropteroate. 6-Hydroxymethyl-7,8-dihydropterin diphosphate + 4-Aminobenzoate <=> Diphosphate + Dihydropteroate (R03067, EC 2.5.1.15). Catalysed by dihydropteroate synthase: folP_1, folP_2.
(11) Dihydropteroate <=> Dihydrofolate. ATP + Dihydropteroate + L-Glutamate <=> ADP + Orthophosphate + Dihydrofolate (R02237, EC 6.3.2.12, 6.3.2.17). Catalysed by dihydrofolate synthase / folylpolyglutamate synthase: fpgS (DSM104299_03751).
(12) Dihydrofolate <=> Tetrahydrofolate. Tetrahydrofolate + NAD+ <=> Dihydrofolate + NADH + H+ (R00936, EC 1.5.1.3). Catalysed by dihydrofolate reductase: folA (DSM104299_02502). Alternatively: Tetrahydrofolate + NADP+ <=> Dihydrofolate + NADPH + H+ (R00939, EC 1.5.1.3). Catalysed by dihydrofolate reductase: folA.

Reaction sequence 47 (genes listed for only part of it):
(1) Glycine <=> L-Serine. 5,10-Methylenetetrahydrofolate + Glycine + H2O <=> Tetrahydrofolate + L-Serine (R00945, EC 2.1.2.1). Catalysed by glycine hydroxymethyltransferase: glyA1_1 (DSM104299_00180), glyA1_2 (DSM104299_01425), glyA2 (DSM104299_03674).
(2) L-Serine <=> Hydroxypyruvate. L-Serine + Glyoxylate <=> Hydroxypyruvate + Glycine (R00588, EC 2.6.1.45). Catalysed by alanine-glyoxylate transaminase / serine-glyoxylate transaminase / serine-pyruvate transaminase: pucG (DSM104299_00654).
(3) Hydroxypyruvate <=> D-Glycerate. D-Glycerate + NAD+ <=> Hydroxypyruvate + NADH + H+ (R01388, EC 1.1.1.26). Catalysed by glyoxylate reductase: ghrB (DSM104299_01135).
(4) D-Glycerate <=> 2-Phospho-D-glycerate. D-Glycerate + ATP <=> 2-Phospho-D-glycerate + ADP (R08572, EC 2.7.1.165). Catalysed by glycerate 2-kinase: garK (DSM104299_05429).
(5) 2-Phospho-D-glycerate <=> Phosphoenolpyruvate. Reaction R00658 (eno, eno2), as in step 5 of reaction sequence 13.
(6) Phosphoenolpyruvate <=> Oxaloacetate. Reaction R00345 (ppc), as in step 3 of reaction sequence 44.
(7) Oxaloacetate <=> (S)-Malate. Reaction R00342 (mdh), as in step 10 of reaction sequence 3.
(8) (S)-Malate <=> L-Malyl-CoA. Reaction R01256. No gene is listed for this step.
(9) L-Malyl-CoA <=> Glyoxylate. Reaction R00473 (mcl), as in step 12 of reaction sequence 39.
(10) Glyoxylate <=> Glycine. Reaction R00588 (pucG), as in step 2 of reaction sequence 47.

Reaction sequence 48 (genes listed for only part of it):
(1) Oxaloacetate <=> Phosphoenolpyruvate. GTP + Oxaloacetate <=> GDP + Phosphoenolpyruvate + CO2 (R00431, EC 4.1.1.32). Catalysed by phosphoenolpyruvate carboxykinase (GTP): pckG (DSM104299_01898). Alternatively: ITP + Oxaloacetate <=> IDP + Phosphoenolpyruvate + CO2 (R00726, EC 4.1.1.32). Catalysed by phosphoenolpyruvate carboxykinase (GTP): pckG.
(2) Phosphoenolpyruvate <=> 2-Phospho-D-glycerate. Reaction R00658 (eno, eno2), as in step 5 of reaction sequence 13.
(3) 2-Phospho-D-glycerate <=> 3-Phospho-D-glycerate. Reaction R01518 (gpmI, apgM), as in step 4 of reaction sequence 13.
(4) 3-Phospho-D-glycerate <=> 3-Phospho-D-glyceroyl phosphate. Reaction R01512 (pgk), as in step 3 of reaction sequence 13.
(5) 3-Phospho-D-glyceroyl phosphate <=> D-Glyceraldehyde 3-phosphate. Reaction R01061 (gap), as in step 2 of reaction sequence 13.
(6) D-Glyceraldehyde 3-phosphate <=> Glycerone phosphate. Reaction R01015 (tpiA), as in step 1 of reaction sequence 13.
(7) Glycerone phosphate + D-Glyceraldehyde 3-phosphate <=> D-Fructose 1,6-bisphosphate. Reaction R01068. No gene is listed for this step.
(8) D-Fructose 1,6-bisphosphate <=> D-Fructose 6-phosphate. D-Fructose 1,6-bisphosphate + H2O <=> D-Fructose 6-phosphate + Orthophosphate (R00762, EC 3.1.3.11). Catalysed by fructose-1,6-bisphosphatase II: glpX (DSM104299_01350).

Reaction sequence 49 (genes listed for only part of it):
(1) L-Glutamate <=> L-Glutamyl-tRNA(Glu). tRNA(Glu) + L-Glutamate + ATP <=> L-Glutamyl-tRNA(Glu) + Diphosphate + AMP (R05578, EC 6.1.1.17). Catalysed by glutamyl-tRNA synthetase: gltX (DSM104299_02555), gltX1 (DSM104299_03280).
(2) L-Glutamyl-tRNA(Glu) <=> (S)-4-Amino-5-oxopentanoate. L-Glutamyl-tRNA(Glu) + NADPH + H+ <=> (S)-4-Amino-5-oxopentanoate + tRNA(Glu) + NADP+ (R04109, EC 1.2.1.70). Catalysed by glutamyl-tRNA reductase: hemA (DSM104299_05756).
(3) (S)-4-Amino-5-oxopentanoate <=> 5-Aminolevulinate. 5-Aminolevulinate <=> (S)-4-Amino-5-oxopentanoate (R02272, EC 5.4.3.8). Catalysed by glutamate-1-semialdehyde 2,1-aminomutase: hemL_1 (DSM104299_00550), hemL2 (DSM104299_01869), hemL_2 (DSM104299_05837).
(4) 5-Aminolevulinate <=> Porphobilinogen. 2 5-Aminolevulinate <=> Porphobilinogen + 2 H2O (R00036, EC 4.2.1.24). Catalysed by porphobilinogen synthase: hemB (DSM104299_05839).
(5) Porphobilinogen <=> Hydroxymethylbilane. 4 Porphobilinogen + H2O <=> Hydroxymethylbilane + 4 Ammonia (R00084, EC 2.5.1.61). Catalysed by hydroxymethylbilane synthase: hemC (DSM104299_05757).
(6) Hydroxymethylbilane <=> Uroporphyrinogen III. Hydroxymethylbilane <=> Uroporphyrinogen III + H2O (R03165, EC 4.2.1.75). Catalysed by uroporphyrinogen III methyltransferase / synthase: cysG_2.
(7) Uroporphyrinogen III <=> Coproporphyrinogen III. Reaction R03197. No gene is listed for this step.
(8) Coproporphyrinogen III <=> Protoporphyrinogen IX. Reaction R03220 or R06895. No gene is listed for this step.
(9) Protoporphyrinogen IX <=> Protoporphyrin. Protoporphyrinogen IX + 3 Quinone <=> Protoporphyrin + 3 Hydroquinone (R09489, EC 1.3.5.3). Catalysed by menaquinone-dependent protoporphyrinogen oxidase: hemG (DSM104299_02103). Alternatively: Protoporphyrinogen IX + 3 Acceptor <=> Protoporphyrin + 3 Reduced acceptor (R12605, EC 1.3.99.-). Catalysed by protoporphyrinogen IX oxidase: DSM104299_05383.
(10) Protoporphyrin <=> Heme. Reaction R00310. No gene is listed for this step.

Reaction sequence 50 (genes listed for only part of it):
(1) Uroporphyrinogen III <=> Precorrin 2. Reaction R03194 (nasF, cysG_2), as in step 1 of reaction sequence 40.
(2) Precorrin 2 <=> Precorrin 3A. S-Adenosyl-L-methionine + Precorrin 2 <=> S-Adenosyl-L-homocysteine + Precorrin 3A + H+ (R03948, EC 2.1.1.130). Catalysed by precorrin-2/cobalt-factor-2 C20-methyltransferase: cobI.
(3) Precorrin 3A <=> Precorrin 3B. Reaction R05217. No gene is listed for this step.
(4) Precorrin 3B <=> Precorrin 4. S-Adenosyl-L-methionine + Precorrin 3B <=> S-Adenosyl-L-homocysteine + Precorrin 4 (R05180, EC 2.1.1.131). Catalysed by precorrin-3B C17-methyltransferase / cobalt-factor III methyltransferase: cbiH.
(5) Precorrin 4 <=> Precorrin 5. S-Adenosyl-L-methionine + Precorrin 4 <=> S-Adenosyl-L-homocysteine + Precorrin 5 (R05181, EC 2.1.1.133). Catalysed by precorrin-4/cobalt-precorrin-4 C11-methyltransferase: cbiF.
(6) Precorrin 5 <=> Precorrin 6X. Reaction R05219. No gene is listed for this step.
(7) Precorrin 6X <=> Precorrin 6Y. Reaction R05150. No gene is listed for this step.
(8) Precorrin 6Y <=> Precorrin 8X. 2 S-Adenosyl-L-methionine + Precorrin 6Y <=> 2 S-Adenosyl-L-homocysteine + Precorrin 8X + CO2 (R05149, EC 2.1.1.132). Catalysed by precorrin-6B C5,15-methyltransferase / cobalt-precorrin-6B C5,C15-methyltransferase: cbiET.
(9) Precorrin 8X <=> Hydrogenobyrinate (R05177, EC 5.4.99.61). Catalysed by precorrin-8X/cobalt-precorrin-8 methylmutase: cobH.
(10) Hydrogenobyrinate <=> Hydrogenobyrinate a,c diamide. Hydrogenobyrinate + 2 L-Glutamine + 2 ATP + 2 H2O <=> Hydrogenobyrinate a,c diamide + 2 Orthophosphate + 2 L-Glutamate + 2 ADP (R05224, EC 6.3.5.9). Catalysed by cobyrinic acid a,c-diamide synthase: cobB_1.
(11) Hydrogenobyrinate a,c diamide <=> Cob(II)yrinate a,c diamide. Hydrogenobyrinate a,c diamide + Cobalt ion + ATP + H2O <=> Cob(II)yrinate a,c diamide + Orthophosphate + ADP + H+ (R05227, EC 6.6.1.2). Catalysed by cobaltochelatase CobN: cobN (DSM104299_01710).

Reaction sequence 51:
(1) Chorismate <=> Anthranilate. Chorismate + Ammonia <=> Anthranilate + Pyruvate + H2O (R00985, EC 4.1.3.27). Catalysed by anthranilate synthase component I: trpE (DSM104299_03540). Alternatively: Chorismate + L-Glutamine <=> Anthranilate + Pyruvate + L-Glutamate (R00986, EC 4.1.3.27). Catalysed by anthranilate synthase component I: trpE.
(2) Anthranilate <=> N-(5-Phospho-D-ribosyl)anthranilate. N-(5-Phospho-D-ribosyl)anthranilate + Diphosphate <=> Anthranilate + 5-Phospho-alpha-D-ribose 1-diphosphate (R01073, EC 2.4.2.18). Catalysed by anthranilate phosphoribosyltransferase: trpD_1 (DSM104299_03538).
(3) N-(5-Phospho-D-ribosyl)anthranilate <=> 1-(2-Carboxyphenylamino)-1-deoxy-D-ribulose 5-phosphate (R03509, EC 5.3.1.24). Catalysed by phosphoribosylanthranilate isomerase: trpF (DSM104299_03535).
(4) 1-(2-Carboxyphenylamino)-1-deoxy-D-ribulose 5-phosphate <=> Indoleglycerol phosphate. 1-(2-Carboxyphenylamino)-1-deoxy-D-ribulose 5-phosphate <=> Indoleglycerol phosphate + CO2 + H2O (R03508, EC 4.1.1.48). Catalysed by indole-3-glycerol phosphate synthase: trpC (DSM104299_03537).
(5) Indoleglycerol phosphate <=> L-Tryptophan. L-Serine + Indoleglycerol phosphate <=> L-Tryptophan + D-Glyceraldehyde 3-phosphate + H2O (R02722, EC 4.2.1.20). Catalysed by tryptophan synthase alpha chain: trpA (DSM104299_03532); tryptophan synthase beta chain: trpB (DSM104299_03534).

Reaction sequence 52:
(1) L-Glutamine <=> Carbamoyl phosphate. 2 ATP + L-Glutamine + HCO3- + H2O <=> 2 ADP + Orthophosphate + L-Glutamate + Carbamoyl phosphate (R00575, EC 6.3.5.5). Catalysed by carbamoyl-phosphate synthase large subunit: DSM104299_00108, carB_1 (DSM104299_02975); carbamoyl-phosphate synthase small subunit: carA (DSM104299_02976).
(2) Carbamoyl phosphate <=> N-Carbamoyl-L-aspartate. Carbamoyl phosphate + L-Aspartate <=> Orthophosphate + N-Carbamoyl-L-aspartate (R01397, EC 2.1.3.2). Catalysed by aspartate carbamoyltransferase catalytic subunit: pyrB (DSM104299_02979).
(3) N-Carbamoyl-L-aspartate <=> (S)-Dihydroorotate. (S)-Dihydroorotate + H2O <=> N-Carbamoyl-L-aspartate (R01993, EC 3.5.2.3). Catalysed by dihydroorotase: pyrC (DSM104299_02978).
(4) (S)-Dihydroorotate <=> Orotate. (S)-Dihydroorotate + Quinone <=> Orotate + Hydroquinone (R01868, EC 1.3.5.2). Catalysed by dihydroorotate dehydrogenase: pyrD (DSM104299_02974).
(5) Orotate + 5-Phospho-alpha-D-ribose 1-diphosphate <=> Orotidine 5'-phosphate. Orotidine 5'-phosphate + Diphosphate <=> Orotate + 5-Phospho-alpha-D-ribose 1-diphosphate (R01870, EC 2.4.2.10). Catalysed by orotate phosphoribosyltransferase: pyrE (DSM104299_05784).
(6) Orotidine 5'-phosphate <=> UMP. Orotidine 5'-phosphate <=> UMP + CO2 (R00965, EC 4.1.1.23). Catalysed by orotidine-5'-phosphate decarboxylase: pyrF (DSM104299_04334).

Reaction sequence 53:
(1) 5-Amino-6-(1-D-ribitylamino)uracil <=> 5-Amino-5-(4-hydroxybenzyl)-6-(D-ribitylimino)-5,6-dihydrouracil. 5-Amino-6-(1-D-ribitylamino)uracil + L-Tyrosine + S-Adenosyl-L-methionine <=> 5-Amino-5-(4-hydroxybenzyl)-6-(D-ribitylimino)-5,6-dihydrouracil + Iminoglycine + L-Methionine + 5'-Deoxyadenosine (R12161, EC 2.5.1.147). Catalysed by FO synthase: fbiC (DSM104299_01943).
(2) 5-Amino-5-(4-hydroxybenzyl)-6-(D-ribitylimino)-5,6-dihydrouracil <=> 7,8-Didemethyl-8-hydroxy-5-deazariboflavin. 5-Amino-5-(4-hydroxybenzyl)-6-(D-ribitylimino)-5,6-dihydrouracil + S-Adenosyl-L-methionine <=> 7,8-Didemethyl-8-hydroxy-5-deazariboflavin + Ammonia + L-Methionine + 5'-Deoxyadenosine (R12162, EC 4.3.1.32). Catalysed by FO synthase: fbiC.
(3) New starting compound: (2S)-2-Phospholactate <=> (2S)-Lactyl-2-diphospho-5'-guanosine. (2S)-2-Phospholactate + GTP <=> (2S)-Lactyl-2-diphospho-5'-guanosine + Diphosphate (R09397, EC 2.7.7.68). Catalysed by 2-phospho-L-lactate/phosphoenolpyruvate guanylyltransferase: fbiD (DSM104299_01949).
(4) (2S)-Lactyl-2-diphospho-5'-guanosine + 7,8-Didemethyl-8-hydroxy-5-deazariboflavin <=> Coenzyme F420-0. 7,8-Didemethyl-8-hydroxy-5-deazariboflavin + (2S)-Lactyl-2-diphospho-5'-guanosine <=> Coenzyme F420-0 + GMP (R09398, EC 2.7.8.28). Catalysed by LPPG:FO 2-phospho-L-lactate transferase: fbiA (DSM104299_01950).
(5) Coenzyme F420-0 <=> Coenzyme F420-1. Coenzyme F420-0 + GTP + L-Glutamate <=> Coenzyme F420-1 + GDP + Orthophosphate (R09399, EC 6.3.2.31). Catalysed by coenzyme F420-0:L-glutamate ligase / coenzyme F420-1:gamma-L-glutamate ligase: fbiB (DSM104299_01948).
(6) Coenzyme F420-1 <=> Coenzyme F420. Coenzyme F420-1 + GTP + L-Glutamate <=> Coenzyme F420 + GDP + Orthophosphate (R09400, EC 6.3.2.34). Catalysed by coenzyme F420-0:L-glutamate ligase / coenzyme F420-1:gamma-L-glutamate ligase: fbiB.

Reaction sequence 54 (genes listed for only part of it):
(1) Cob(II)yrinate a,c diamide <=> Adenosyl cobyrinate a,c diamide. 2 ATP + 2 Cob(II)yrinate a,c diamide + [Reduced NADPH---hemoprotein reductase] <=> 2 Triphosphate + 2 Adenosyl cobyrinate a,c diamide + [Oxidized NADPH---hemoprotein reductase] (R12184, EC 2.5.1.17). Catalysed by cob(I)alamin adenosyltransferase: DSM104299_02317; cob(I)alamin adenosyltransferase: cobO (DSM104299_01713).
(2) Adenosyl cobyrinate a,c diamide <=> Adenosyl cobyrinate hexaamide. Adenosyl cobyrinate a,c diamide + 4 L-Glutamine + 4 ATP + 4 H2O <=> Adenosyl cobyrinate hexaamide + 4 L-Glutamate + 4 Orthophosphate + 4 ADP (R05225, EC 6.3.5.10). Catalysed by adenosylcobyric acid synthase: cobQ (DSM104299_01709).
(3) Adenosyl cobyrinate hexaamide <=> Adenosyl cobinamide. ATP + Adenosyl cobyrinate hexaamide + (R)-1-Aminopropan-2-ol <=> ADP + Orthophosphate + Adenosyl cobinamide (R07302, EC 6.3.1.10). Catalysed by adenosylcobinamide-phosphate synthase: cobD (DSM104299_01729).
(4) Adenosyl cobinamide <=> Adenosyl cobinamide phosphate. Reaction R05221 or R06558. No gene is listed for this step.
- Alternative to steps 3-4: Adenosyl cobyrinate hexaamide <=> Adenosyl cobinamide phosphate. Adenosyl cobyrinate hexaamide + D-1-Aminopropan-2-ol O-phosphate + ATP <=> Adenosyl cobinamide phosphate + ADP + Orthophosphate (R06529, EC 6.3.1.10). Catalysed by adenosylcobinamide-phosphate synthase: cobD.
(5) Adenosyl cobinamide phosphate <=> Adenosine-GDP-cobinamide. Reaction R05222. No gene is listed for this step.
(6) New starting compound: Dimethylbenzimidazole <=> N1-(5-Phospho-alpha-D-ribosyl)-5,6-dimethylbenzimidazole. Nicotinate D-ribonucleotide + Dimethylbenzimidazole <=> Nicotinate + N1-(5-Phospho-alpha-D-ribosyl)-5,6-dimethylbenzimidazole + H+ (R04148, EC 2.4.2.21). Catalysed by nicotinate-nucleotide--dimethylbenzimidazole phosphoribosyltransferase: cobT (DSM104299_01711).
(7) N1-(5-Phospho-alpha-D-ribosyl)-5,6-dimethylbenzimidazole <=> alpha-Ribazole. Reaction R04594. No gene is listed for this step.
(8) Adenosine-GDP-cobinamide + alpha-Ribazole <=> Cobamide coenzyme. Cobamide coenzyme + GMP <=> Adenosine-GDP-cobinamide + alpha-Ribazole (R05223, EC 2.7.8.26). Catalysed by adenosylcobinamide-GDP ribazoletransferase: cobV (DSM104299_01708).

Reaction sequence 55 (genes listed for only part of it):
(1) trans-Cinnamate <=> cis-3-(3-Carboxyethenyl)-3,5-cyclohexadiene-1,2-diol. trans-Cinnamate + Oxygen + NADH + H+ <=> cis-3-(3-Carboxyethenyl)-3,5-cyclohexadiene-1,2-diol + NAD+ (R06783, EC 1.14.12.19). Catalysed by 3-phenylpropionate/trans-cinnamate dioxygenase ferredoxin reductase component: ddmA1 (DSM104299_01258), thcD_1 (DSM104299_01819), thcD_2 (DSM104299_02019); 3-phenylpropionate/trans-cinnamate dioxygenase ferredoxin component: hcaC (DSM104299_01273).
(2) cis-3-(3-Carboxyethenyl)-3,5-cyclohexadiene-1,2-diol <=> trans-2,3-Dihydroxycinnamate. Reaction R06785. No gene is listed for this step.
(3) From the substrate of step 1: trans-Cinnamate <=> trans-3-Hydroxycinnamate. Reaction R06781. No gene is listed for this step.
(4) trans-3-Hydroxycinnamate <=> trans-2,3-Dihydroxycinnamate. trans-3-Hydroxycinnamate + Oxygen + NADH + H+ <=> trans-2,3-Dihydroxycinnamate + H2O + NAD+ (R06787, EC 1.14.13.127). Catalysed by 3-(3-hydroxy-phenyl)propionate hydroxylase: mhpA_1 (DSM104299_00467).
(5) trans-2,3-Dihydroxycinnamate <=> 2-Hydroxy-6-ketononatrienedioate. Reaction R06788. No gene is listed for this step.
(6) 2-Hydroxy-6-ketononatrienedioate <=> 2-Hydroxy-2,4-pentadienoate. 2-Hydroxy-6-ketononatrienedioate + H2O <=> 2-Hydroxy-2,4-pentadienoate + Fumarate (R06789, EC 3.7.1.14). Catalysed by 2-hydroxy-6-oxonona-2,4-dienedioate hydrolase: hsaD (DSM104299_04003), xylF_5 (DSM104299_05456).
(7) 2-Hydroxy-2,4-pentadienoate <=> 4-Hydroxy-2-oxopentanoate. 2-Hydroxy-2,4-pentadienoate + H2O <=> 4-Hydroxy-2-oxopentanoate (R02601, EC 4.2.1.80). Catalysed by 2-keto-4-pentenoate hydratase: mhpD (DSM104299_04000), tesE (DSM104299_05644).
(8) 4-Hydroxy-2-oxopentanoate <=> Acetaldehyde. Acetaldehyde + Pyruvate <=> 4-Hydroxy-2-oxopentanoate (R00750, EC 4.1.3.39). Catalysed by 4-hydroxy 2-oxovalerate aldolase: DSM104299_03998, DSM104299_05642.
(9) Acetaldehyde <=> Acetyl-CoA. Acetaldehyde + CoA + NAD+ <=> Acetyl-CoA + NADH + H+ (R00228, EC 1.2.1.10). Catalysed by acetaldehyde dehydrogenase: bphJ (DSM104299_03999), mhpF (DSM104299_05643).

This pathway is Metabolic pathways - Baekduia alba.
KEGG pathway bala01100
